Path2Models BMID000000141191: Glycerophospholipid metabolism
Organism: Acidaminococcus fermentans (strain ATCC 25085 / DSM 20731 / VR4)
11 reactions and 15 genes.
The model assigns no subsystems; reactions are grouped by the KEGG pathway of their KEGG reaction, so a group may be only a fragment of its pathway. Arrows are two-way because the pipeline did not curate directions.

reaction | equation | compartment | EC | gene rule | PMID
MNXR58187_i: CDP-diacylglycerol:L-serine 3-phosphatidyltransferase | H(+) + CMP + 3-sn-phosphatidyl-L-serine <=> a CDP-diacylglycerol + L-serine | intracellular | 2.7.8.8 | pssA [Acfer_0770] or MetaCyc_GHUL_819_MONOMER | -
MNXR5890_i: CTP:phosphatidate cytidyltransferase | H(+) + diphosphate(3-) + a CDP-diacylglycerol <=> H(+) + a 1,2-diacylglycerol-3-phosphate + CTP(3-) | intracellular | 2.7.7.41 | ACFER_RS07000 [Acfer_1376] or MetaCyc_GHUL_1431_MONOMER | -
MNXR7806_i: acyl-CoA:1-acyl-sn-glycerol-3-phosphate 2-O-acyltransferase | a 1,2-diacylglycerol-3-phosphate + CoA <=> 1-acyl-sn-glycerol 3-phosphate + acyl-CoA | intracellular | 2.3.1.51 | ACFER_RS06325 [Acfer_1240] or MetaCyc_GHUL_1295_MONOMER | -
MNXR6027_i: acyl-CoA:sn-glycerol-3-phosphate 1-O-acyltransferase | CoA + 1-acyl-sn-glycerol 3-phosphate <=> acyl-CoA + sn-glycerol 3-phosphate(2-) | intracellular | 2.3.1.15 | plsY [Acfer_1236] or plsX [Acfer_1395] or MetaCyc_GHUL_1291_MONOMER | -
MNXR2438_i: sn-Glycerol-3-phosphate:NAD+ 2-oxidoreductase | H(+) + NADH(2-) + glycerone phosphate <=> sn-glycerol 3-phosphate(2-) + NAD(+) | intracellular | 1.1.1.261, 1.1.1.8, 1.1.1.94 | ACFER_RS06300 [Acfer_1235] | -
MNXR2439_i: sn-Glycerol-3-phosphate:NADP+ 2-oxidoreductase | H(+) + NADPH + glycerone phosphate <=> NADP(+) + sn-glycerol 3-phosphate(2-) | intracellular | 1.1.1.261, 1.1.1.94 | ACFER_RS06300 [Acfer_1235] or MetaCyc_GHUL_1290_MONOMER | -
MNXR55514_i: sn-Glycerol-3-phosphate:(acceptor) 2-oxidoreductase | H(+) + sn-glycerol 3-phosphate(2-) + FAD <=> H(+) + FADH2 + glycerone phosphate | intracellular | 1.1.5.3, 1.1.99.5 | ACFER_RS10160 [Acfer_1986] | -
MNXR2434_i: CTP:sn-glycerol-3-phosphate cytidylyltransferase | H(+) + diphosphate(3-) + CDP-glycerol(2-) <=> H(+) + CTP(3-) + sn-glycerol 3-phosphate(2-) | intracellular | 2.7.7.39 | - | -
MNXR1417_i: ATP:1,2-diacylglycerol 3-phosphotransferase | H(+) + a 1,2-diacylglycerol-3-phosphate + ADP <=> ATP + 1,2-diacyl-sn-glycerol | intracellular | 2.7.1.107 | MetaCyc_GHUL_1789_MONOMER | -
MNXR57369_i: L-1-phosphatidylethanolamine:L-serine phosphatidyltransferase | ethanolamine + 3-sn-phosphatidyl-L-serine <=> sn-glycero-3-phosphoethanolamine zwitterion + L-serine | intracellular | 2.7.8.29 | ACFER_RS04045 [Acfer_0769] | -
MNXR56304_i: Phsophatidyl-L-serine carboxy-lyase | H(+) + 3-sn-phosphatidyl-L-serine <=> CO(2) + sn-glycero-3-phosphoethanolamine zwitterion | intracellular | 4.1.1.65 | ACFER_RS04045 [Acfer_0769] or MetaCyc_GHUL_818_MONOMER | -